Isolated in Homo sapiens
Subsystem of blankName (saracardoso/Metabolic_Models), a genome-scale metabolic model of Homo sapiens. It holds 21 reactions and 474 genes.

1. MAR08643, EC 3.1.1.1, 3.1.1.84, 3.1.1.56
   cocaine + H2O → benzoate + ecgonine-methyl ester + H+  (cytosol)
   Genes: CES5A or CES3 or CES2 or CES1

2. MAR08645, EC 3.1.1.84
   cocaine + H2O → benzoate + ecgonine-methyl ester + H+  (endoplasmic reticulum)
   Genes: CES2 Closed in the default model.

3. MAR09465, EC 3.2.1.10
   H2O + isomaltose → 2 glucose  (extracellular)
   Genes: SI
   Evidence: PMID 17194452 Closed in the default model.

4. MAR09474, EC 2.1.1.6
   hippurate + SAM → H+ + O-methylhippurate + SAH  (cytosol)
   Genes: COMT or LRRC51 or TOMT
   Evidence: PMID 4436409 Closed in the default model.

5. MAR09483, EC 3.4.21.59
   2 H2O + kinetensin → kinetensin 1-3 + kinetensin 4-8 + leucine  (extracellular)
   Genes: TPSD1 or TPSAB1 or TPSB2
   Evidence: PMID 1800960 Closed in the default model.

6. MAR09801, EC 2.7.1.81
   GTP + L-hydroxylysine ⇌ GDP + 5-Phosphonooxy-L-lysine  (cytosol)
   Genes: HYKK

7. MAR09807, EC 4.2.3.134
   H2O + 5-Phosphonooxy-L-lysine → 2-aminoadipate 6-semialdehyde + H+ + NH3 + Pi  (cytosol)
   Genes: PHYKPL

8. MAR09556, EC 3.2.1.23
   H2O + lactose-6-phosphate → lactose + Pi  (extracellular)
   Genes: LCT and GLB1L and GLB1 and TMPPE
   Evidence: PMID 3109378 Closed in the default model.

9. MAR09561
   H2O + retinyl palmitate → H+ + palmitate + retinol  (extracellular)
   Genes: CLPS
   Evidence: PMID 10769148, 8017323

10. MAR09571, EC 2.3.2.2
   gamma-glutamyl-beta-cyanoalanine + H2O → glutamate + H+ + L-3-cyanoalanine  (extracellular)
   Genes: GGT5 or GGT1 or GGTLC2 or GGT7 or GGT2P or GGT6 or GGTLC3
   Evidence: PMID 1968061 Closed in the default model.

11. MAR09572, EC 2.3.2.2
   glutamate + 2 H+ + L-3-cyanoalanine → CO2 + gamma-glutamyl-3-aminopropiononitrile + H2O  (extracellular)
   Genes: GGT5 or GGT1 or GGTLC2 or GGT7 or GGT2P or GGT6 or GGTLC3
   Evidence: PMID 1968061 Closed in the default model.

12. Formation of Alanylalanine (MAR09798), EC 6.3.2.4
   ATP + 2 D-alanine → ADP + H+ + Pi + D-alanyl-D-alanine  (cytosol) Closed in the default model.

13. Hydrolysis of Alanylalanine (MAR06861)
   H2O + D-alanyl-D-alanine ⇌ 2 alanine  (cytosol)
   Genes: CNDP2 or CNDP1
   Evidence: PMID 6993048, 4652039, 4919261, 20178671, 12473676

14. MAR09488, EC 2.7.11.19
   2 [phosphorylase B] + 4 ATP → [phosphorylase A] + 4 ADP  (cytosol)
   Genes: (PHKA1 and PHKB and PHKG1) or PHKA2 or CALM2 or PHKG2 or CALM3 or CALM1 Closed in the default model.

15. MAR09489, EC 3.1.3.17
   [phosphorylase A] + 4 H2O → 2 [phosphorylase B] + 4 H+ + 4 Pi  (cytosol) Closed in the default model.

16. MAR09493, EC 2.7.11.18
   MAM00190c + ATP → [myosin light chain]-phosphate + ADP  (cytosol)
   Genes: MYLK or MYLK2 or OBSL1 or MYLK3 or MYLK4 Closed in the default model.

17. MAR09494, EC 3.1.3.53
   [myosin light chain]-phosphate + H2O → MAM00190c + H+ + Pi  (cytosol) Closed in the default model.

18. MAR09516, EC 3.1.3.43
   [pyruvate dehydrogenase (acetyl transferring)]-phosphate + H2O → [pyruvate dehydrogenase (acetyl transferring)] + Pi  (cytosol)
   Genes: PDP1 or PDP2 Closed in the default model.

19. MAR09517, EC 2.7.11.2
   [pyruvate dehydrogenase (acetyl transferring)] + ATP → [pyruvate dehydrogenase (acetyl transferring)]-phosphate + ADP + H+  (cytosol)
   Genes: PDK4 or PDK2 or PDK3 or PDK1 Closed in the default model.

20. MAR09577, EC 2.7.11.1, 2.7.11.8, 2.7.11.9, 2.7.11.10, 2.7.11.11, 2.7.11.12, 2.7.11.13, 2.7.11.17, 2.7.11.21, 2.7.11.22, 2.7.11.24, 2.7.11.25, 2.7.11.30, 2.7.12.1, 2.7.12.2
   [protein] + ATP → ADP + phosphoprotein  (cytosol)
   Genes: (TGFBR1 and TGFBR2) or (IKBKB and CHUK) or (TRPM7 and TRPM6) or (CSNK2A2 and CSNK2A1) or (CDK8 and CDK19) or (RAF1 and BRAF) or CAMKK1 or PRKAR2B or MAP3K14 or MAP3K9 or CDKL3 or MARK4 or CDKL5 or CAMK1G or CDK11A or DYRK4 or MAP4K3 or MAP4K5 or CLK1 or PRKCH or VRK2 or MAP2K3 or DAPK2 or TRIO or MAPK9 or EIF2AK2 or CDK14 or CAMK2B or RIOK2 or CDK17 or WNK1 or HIPK2 or PKN2 or MAP2K4 or SLK or PRKCQ or CDK13 or PRKCZ or ROCK1 or MAST4 or MAPK6 or TESK2 or CSNK2A2 or CAMK2A or MAP4K4 or RPS6KA2 or MYO3B or PRKACA or RPS6KA6 or SPEG or MARK2 or STK10 or MAP3K13 or NUAK1 or MARK3 or MAP2K7 or PAK3 or ARAF or MKNK1 or MOK or STK17B or ULK2 or MAP3K4 or MAST2 or EIF2AK1 or NLK or AURKA or MAPKAPK5 or IRAK3 or MAP3K20 or MAP3K1 or MYO3A or SRPK1 or CDC7 or MAST3 or MKNK2 or MAPK1 or CDKL1 or VRK1 or RPS6KA5 or SGK2 or STK4 or CSNK2A1 or PAK5 or RIOK3 or PIM2 or CDK16 or STK24 or MAPK3 or SGK3 or RIPK2 or STK3 or MAP4K1 or DMPK or VRK3 or AURKC or DYRK1B or AKT2 or PRKD2 or MAST1 or CDK6 or PRKAG2 or LIMK1 or TESK1 or MAPK8 or BMPR1A or MAP3K8 or RPS6KB1 or PRKAR1A or MAP2K6 or MAPK10 or HIPK3 or CAMKK2 or MAK or MAPK14 or STK38 or CILK1 or PRP4K or TTK or CERT1 or CLK4 or CSNK1A1 or PRKAR2A or NEK11 or MAPKAPK3 or ACVR2B or NEK4 or ACVR1 or STK16 or PASK or STK25 or PRKD3 or AAK1 or MARK1 or AKT3 or CDK18 or NEK2 or RPS6KA1 or STK11 or SGK1 or NEK6 or NEK9 or MASTL or ACVR2A or CIT or PKN1 or CDK2 or ACVR1C or RIOK1 or GTF2F1 or STK35 or WNK4 or PRKCG or MAP2K2 or DYRK2 or PKMYT1 or EIF2AK4 or RIPK3 or PRKCSH or STK33 or PAK4 or MAP3K10 or PNCK or LATS1 or PRKAB2 or PRKAA1 or DSTYK or DCLK1 or CSNK1G2 or CDK7 or IRAK2 or CAMK1 or ROCK2 or ERN2 or STK26 or TAOK3 or SRPK2 or MAP3K7 or AMHR2 or CDK4 or ACVR1B or NEK3 or RPS6KC1 or CDK9 or PIM1 or RIPK1 or NEK1 or MAP2K5 or PAK6 or CDK15 or PRKG2 or BMPR1B or BMP2K or CDKL2 or ACVRL1 or MAP3K12 or TSSK4 or ULK3 or PDPK1 or MINK1 or CSNK1D or MAPK4 or HUNK or AKT1 or PLK4 or MAP3K6 or PRKACB or DYRK3 or MAP3K21 or CDC42BPA or CAMK2D or PLK2 or MYLK4 or TLK2 or CASK or TAF1 or PSKH2 or CAMK2G or PAK1 or ATM or CHEK1 or TAOK2 or LATS2 or CSNK1G3 or NEK7 or UHMK1 or CAMK4 or STK32B or PRKCA or LRRK1 or TNIK or TTN or CDK20 or MAPK13 or BUB1B or SMG1 or DYRK1A or PINK1 or PSKH1 or KALRN or PKN3 or BRSK1 or TAOK1 or SIK3 or NEK8 or RPS6KA4 or PRKAA2 or TSSK3 or MAPKAPK2 or HIPK1 or STK36 or NUAK2 or PRKCI or SNRK or PRKCD or STK17A or CDK5 or FASTK or PRKACG or WNK2 or MELK or STK32C or ILK or WEE1 or MAPK7 or PRKCB or PLK1 or CDK12 or DAPK3 or ULK4 or MAP4K2 or PBK or MLKL or MAP2K1 or CSNK1G1 or STK32A or BUB1 or MAP3K2 or SIK2 or CDK1 or DCLK2 or PRKCE or CDC42BPG or EIF2AK3 or TP53RK or MOS or OXSR1 or MAP3K11 or PLK3 or BRSK2 or ATR or RPS6KB2 or CLK2 or ULK1 or RPS6KA3 or TSSK6 or ERN1 or GAK or AURKB or CLK3 or CSNK1A1L or PAK2 or MAP3K15 or MAPK15 or LMTK1 or LIMK2 or CAMK1D or RIPK4 or TBK1 or CHEK2 or PRKX or IRAK1 or PRKD1 or SRPK3 or CDK10 or MAPK11 or PRKG1 or BCR or MAPK12 or PRKAR1B or SBK1 or LRRK2 or STK31 or PIK3R4 or WNK3 or DAPK1 or NEK5 or MAP3K5 or IRAK4 or PIM3 or TLK1 or STK39 or CDC42BPB or MAP3K3 or BMPR2 or WHR1 or CSNK2B or CDKL4 or TSSK2 or STK38L or TSSK1B or CSNK1E or WEE2 or CDK11B or CDK3 or PRKDC or IKBKE Closed in the default model.

21. MAR09578, EC 3.1.3.16
   H2O + phosphoprotein → [protein] + H+ + Pi  (cytosol)
   Genes: (PPP3CA and PPP3R1) or (PPP2R1A and PPP2CA) or (PPP2CB and PPP2R1A and PPP2R2A) or PPP5C or PHLPP2 or CTDP1 or PPP2R3A or PPP2R2C or DUSP13B or DUSP12 or PHLPP1 or SSH1 or PPEF1 or PPM1F or CDKN3 or PPM1A or PPP3CB or DUSP3 or PTPMT1 or DUSP16 or EPM2A or DUSP22 or PPM1G or PPP6C or PPP1R3C or DUSP1 or DUSP4 or PPP3CC or RPAP2 or STYXL1 or DUSP9 or PPP1R1B or ILKAP or DUSP26 or PPP1R1A or PPP2R1B or PPM1B or DUSP5 or DUSP6 or SSH2 or DUSP10 or DUSP11 or CTDSP1 or CTDSPL or DUSP15 or PPP4C or PPP1R3A or PPEF2 or PPP2R2B or DUSP2 or DUSP23 or SSU72 or DUSP19 or PPM1K or DUSP7 or PPM1M or UBLCP1 or DUSP18 or PPP2R3B or PPM1D or PPP1CA or SSH3 or PPM1E or CTDSP2 or PPP1R2 or DUSP8 or PPP1CC or PPP3R2 or DUSP28 or DUSP29 or DUSP21 or STYXL2 or PPP1CB or PGAM5 or DUSP14 Closed in the default model.